Fructose and mannose metabolism in an organism or community that the file does not name
Subsystem of SRR9220650.asm1 (Gibbons-Lab/2021_microbiome_course_data), a genome-scale metabolic model of an organism or community that the file does not name. It holds 9 reactions and 15 genes.
The model file names no subsystems; reactions are grouped by the subsystem or pathway that their identifiers have in BiGG, VMH, KEGG or MetaCyc, so a group may be only a fragment of its pathway.

- ATP + D-Galactose -> ADP + D-Galactose 6-phosphate + H+ in the cytosol. A6PAG, encoded by k141_77_281.
- ATP + Beta D-Galactose -> ADP + D-Galactose 6-phosphate + H+ in the cytosol. A6PAG2, encoded by k141_77_281.
- CTP + D-Fructose 6-phosphate -> CDP + D-Fructose 1,6-bisphosphate + H+ in the cytosol. CD6P, encoded by k141_46_55.
- D-Fructose 1-phosphate <-> Dihydroxyacetone phosphate + D-Glyceraldehyde in the cytosol. D Fructose 1 phosphate D glyceraldehyde 3 phosphate lyase (EC 4.1.2.13), encoded by k141_113_48 or k141_141_137 or k141_18_117 or k141_28_127 or k141_28_18.
- D-Fructose 6-phosphate + ITP -> D-Fructose 1,6-bisphosphate + H+ + IDP in the cytosol. ID6P, encoded by k141_46_55.
- GTP + H+ + D-Mannose 1-phosphate -> GDP-D-mannose + Diphosphate in the cytosol. Mannose 1 phosphate guanylyltransferase (EC 2.7.7.13), encoded by k141_141_177 or k141_141_187 or k141_64_96.
- H+ [extracellular space] + L-Rhamnose [extracellular space] -> H+ [cytosol] + L-Rhamnose [cytosol]. L-rhamnose transport via proton symport, encoded by k141_142_276.
- NAD+ + D-Sorbitol -> D-Fructose + H+ + NADH in the cytosol. D sorbitol dehydrogenase  D fructose producing (EC 1.1.1.14, 1.1.1.15), encoded by k141_113_12 or k141_142_275 or k141_142_277 or k141_18_77.
- D-Fructose 6-phosphate + UTP -> D-Fructose 1,6-bisphosphate + H+ + UDP in the cytosol. UTP:D-fructose-6-phosphate 1-phosphotransferase EC:2.7.1.11, encoded by k141_46_55.

Genes: k141_77_281, k141_46_55, k141_113_48, k141_141_137, k141_18_117, k141_28_127, k141_28_18, k141_141_177, k141_141_187, k141_64_96, k141_142_276, k141_113_12, k141_142_275, k141_142_277, k141_18_77